formate assimilation into 5,10-methylenetetrahydrofolate in an organism or community that the file does not name
Subsystem of Oscillatoria-nigro-viridis (paromita98/RECONSTRUCTION-OF-GENOME-SCALE-METABOLIC-MODEL), a genome-scale metabolic model of an organism or community that the file does not name. It holds 3 reactions and 1 gene.

1. Formate:tetrahydrofolate ligase (ADP-forming), EC 6.3.4.3
   ATP + Formate + Tetrahydrofolate → Phosphate + ADP + 10-Formyltetrahydrofolate  (cytosol)

2. 5,10-Methenyltetrahydrofolate 5-hydrolase(decyclizing), EC 3.5.4.9
   H2O + 5-10-Methenyltetrahydrofolate ⇌ H+ + 10-Formyltetrahydrofolate  (cytosol)
   Genes: NC_019729_1_6336132_6336974

3. 5,10-methylenetetrahydrofolate:NADP+ oxidoreductase, EC 1.5.1.5
   NADP + 5-10-Methylenetetrahydrofolate ⇌ NADPH + 5-10-Methenyltetrahydrofolate  (cytosol)
   Genes: NC_019729_1_6336132_6336974